KBase model GCF_000026125.1: Glyoxylate and dicarboxylate metabolism
Organism: Herminiimonas arsenicoxydans
18 reactions and 21 genes.
The model file names no subsystems; reactions are grouped by the subsystem or pathway that their identifiers have in BiGG, VMH, KEGG or MetaCyc, so a group may be only a fragment of its pathway.

- NAD + Glycerate ⇌ NADH + H+ + Tartronate semialdehyde in the cytosol. (R)-Glycerate:NAD+ oxidoreductase (EC 1.1.1.60), encoded by HEAR_RS01555 and HEAR_RS01015.
- Hydroxypyruvate ⇌ Tartronate semialdehyde in the cytosol. hydroxypyruvate aldose-ketose-isomerase (EC 5.3.1.22), encoded by HEAR_RS01550.
- NADP + Glycerate ⇌ NADPH + H+ + Tartronate semialdehyde in the cytosol. (R)-Glycerate:NADP+ oxidoreductase (EC 1.1.1.60), encoded by HEAR_RS01555 and HEAR_RS01015.
- Isocitrate ⇌ Succinate + Glyoxalate in the cytosol. isocitrate glyoxylate-lyase (succinate-forming) (EC 4.1.3.1), encoded by HEAR_RS07795.
- NADP + Glycolate ⇌ NADPH + Glyoxalate + H+ in the cytosol. Glycolate:NADP+ oxidoreductase (EC 1.1.1.26, 1.1.1.79), encoded by HEAR_RS03700.
- NAD + Glycolate ⇌ NADH + Glyoxalate + H+ in the cytosol. Glycolate:NAD+ oxidoreductase (EC 1.1.1.26, 1.1.1.29, 1.1.99.14), encoded by HEAR_RS03700.
- 2 Glyoxalate + H+ → CO2 + Tartronate semialdehyde in the cytosol. glyoxylate carboxy-lyase (dimerizing; tartronate-semialdehyde-forming) (EC 4.1.1.47), encoded by HEAR_RS01545.
- 4-Hydroxy-2-oxoglutarate ⇌ Pyruvate + Glyoxalate in the cytosol. 4-hydroxy-2-oxoglutarate glyoxylate-lyase (pyruvate-forming) (EC 4.1.3.16, 4.1.3.42), encoded by HEAR_RS05025.
- Tartrate → H2O + Oxaloacetate in the cytosol. (R,R)-tartrate hydro-lyase (oxaloacetate-forming) (EC 4.2.1.32), encoded by HEAR_RS15585 or HEAR_RS15580.
- NADP + (R)-3-Hydroxybutanoyl-CoA ⇌ NADPH + H+ + Acetoacetyl-CoA in the cytosol. (R)-3-Hydroxybutanoyl-CoA:NADP+ oxidoreductase (EC 1.1.1.36), encoded by HEAR_RS02640 and HEAR_RS10890.
- 2 H2O2 → 2 H2O + O2 in the cytosol. hydrogen-peroxide:hydrogen-peroxide oxidoreductase (EC 1.11.1.21, 1.11.1.6), encoded by HEAR_RS05580.
- NAD + Tartrate ⇌ NADH + H+ + Oxaloglycolate in the cytosol. tartrate dehydrogenase (EC 1.1.1.93), encoded by HEAR_RS15095.
- NAD + meso-Tartrate ⇌ NADH + H+ + Oxaloglycolate in the cytosol. meso-Tartaric acid:NAD+ oxidoreductase (EC 1.1.1.93), encoded by HEAR_RS15095.
- H2O + 10-Formyltetrahydrofolate → Formate + H+ + Tetrahydrofolate in the cytosol. 10-Formyltetrahydrofolate amidohydrolase (EC 3.5.1.10), encoded by HEAR_RS04580.
- NAD + Formate → NADH + CO2 in the cytosol. Formate:NAD+ oxidoreductase (EC 1.17.1.9, 1.2.1.2), encoded by HEAR_RS06600 or (HEAR_RS01675 and HEAR_RS16060 and HEAR_RS06610).
- 2 L-Glutamate + 2 Oxidizedferredoxin ⇌ 2-Oxoglutarate + L-Glutamine + 2 H+ + 2 Reducedferredoxin in the cytosol. L-Glutamate:ferredoxin oxidoreductase (transaminating) (EC 1.4.7.1), encoded by HEAR_RS01510.
- H2O + 2-Phosphoglycolate → Phosphate + Glycolate in the cytosol. 2-Phosphoglycolate phosphohydrolase (EC 3.1.3.18), encoded by HEAR_RS00940.
- O2 + Glycolate → H2O2 + Glyoxalate in the cytosol. Glycolate:oxygen 2-oxidoreductase (EC 1.1.3.15), encoded by HEAR_RS01320.

Genes: HEAR_RS01555, HEAR_RS01015, HEAR_RS07795, HEAR_RS15585, HEAR_RS15580, HEAR_RS03700, HEAR_RS01550, HEAR_RS02640, HEAR_RS10890, HEAR_RS05580, HEAR_RS01545, HEAR_RS15095, HEAR_RS01320, HEAR_RS05025, HEAR_RS04580, HEAR_RS01510, HEAR_RS06600, HEAR_RS01675, HEAR_RS16060, HEAR_RS06610, HEAR_RS00940